akk_GCF_000020225.1 (Zhangjyfree/fast-mic-manuscript): sucrose degradation III (sucrose invertase)
Organism: an organism or community that the file does not name
5 reactions and 2 genes.

1. D-glucose-6-phosphate aldose-ketose-isomerase (rxn00558_c0), EC 5.3.1.9
   D-glucose-6-phosphate <-> D-fructose-6-phosphate  (cytosol)
   Genes: NC_010655_1_1985
   KEGG R00771; MetaNetX MNXR106678

2. beta-D-Glucose 6-phosphate ketol-isomerase (rxn02380_c0), EC 5.3.1.9
   beta-D-Glucose 6-phosphate <-> D-fructose-6-phosphate  (cytosol)
   Genes: NC_010655_1_1985

3. sucrose glucohydrolase (rxn00575_c0), EC 3.2.1.20
   H2O + Sucrose -> D-Glucose + D-Fructose  (cytosol)
   Genes: NC_010655_1_1881
   KEGG R00801, R06087; MetaNetX MNXR104638

4. alpha-D-Glucose 6-phosphate ketol-isomerase (rxn01977_c0), EC 5.3.1.9
   D-glucose-6-phosphate <-> beta-D-Glucose 6-phosphate  (cytosol)
   Genes: NC_010655_1_1985

5. alpha-D-Glucose 6-phosphate ketol-isomerase (rxn15364_c0), EC 5.3.1.9
   6-O-phosphonato-alpha-D-glucopyranose <-> 6-O-phosphonato-beta-D-fructofuranose  (cytosol)
   Genes: NC_010655_1_1985